Fatty acid oxidation in Enterococcus faecalis B69486
Subsystem of AGORA2 Enterococcus faecalis B69486, a genome-scale metabolic model of Enterococcus faecalis B69486, version 2.01. It holds 3 reactions and 5 genes.

- Acetyl-CoA + ATP + Bicarbonate -> ADP + H+ + Malonyl-CoA + phosphate in the cytosol. Acetyl Coenzyme A Carboxylase (EC 6.4.1.2), encoded by Q99_RS17385.
- acyl carrier protein + Malonyl-CoA <-> CoA + Malonyl-[acyl-carrier protein] in the cytosol. Malonyl Coenzyme A-Acp Transacylase (EC 2.3.1.85), encoded by Q99_RS04400.
- acyl carrier protein + Acetyl-CoA <-> Acetyl-ACP + CoA in the cytosol. Acetyl Coenzyme A Acp Transacylase (EC 2.3.1.38), encoded by (Q99_RS04410 or Q99_RS20475) and Q99_RS04385.